Path2Models BMID000000142743: Propanoate metabolism
Organism: Clostridium botulinum (strain 230613 / Type F)
7 reactions and 12 genes.
The model assigns no subsystems; reactions are grouped by the KEGG pathway of their KEGG reaction, so a group may be only a fragment of its pathway. Arrows are two-way because the pipeline did not curate directions.

1. Acetyl-CoA:carbon-dioxide ligase (ADP-forming), EC 6.4.1.2
   H(+) + malonyl-CoA(5-) + ADP + phosphate <-> acetyl-CoA(4-) + ATP + bicarbonate  (intracellular)
   Genes: CBF_3785 or CBF_3786 or CBF_3790

2. Acetyl-CoA:acetyl-CoA C-acetyltransferase, EC 2.3.1.16, 2.3.1.9
   CoA + acetoacetyl-CoA(4-) <-> 2 acetyl-CoA(4-)  (intracellular)
   Genes: CBF_3331

3. Acetoacetyl-CoA:acetate CoA-transferase, EC 2.8.3.8
   acetoacetate + acetyl-CoA(4-) <-> acetoacetyl-CoA(4-) + acetate  (intracellular)
   Genes: CBF_2889

4. ATP:propanoate phosphotransferase, EC 2.7.2.1, 2.7.2.15
   ATP + propionate <-> propanoyl phosphate + ADP  (intracellular)
   Genes: CBF_2507

5. propanoyl-CoA:phosphate propanoyltransferase, EC 2.3.1.8, 2.3.1.n10
   CoA + propanoyl phosphate <-> propionyl-CoA(4-) + phosphate  (intracellular)
   Genes: CBF_2134 or CBF_2508

6. propanoyl-CoA:formate C-propanoyltransferase, EC 2.3.1.54
   formate + propionyl-CoA(4-) <-> CoA + 2-oxobutanoate  (intracellular)
   Genes: CBF_2145 or CBF_3314 or CBF_3346

7. 2-Hydroxybutyrate:NAD+ oxidoreductase, EC 1.1.1.27
   H(+) + NADH(2-) + 2-oxobutanoate <-> 2-hydroxybutyrate + NAD(+)  (intracellular)
   Genes: CBF_1580

Genes: CBF_3331, CBF_3785, CBF_3786, CBF_3790, CBF_2134, CBF_2508, CBF_2145, CBF_3314, CBF_3346, CBF_2507, CBF_2889, CBF_1580